Phosphatidylethanolamine Biosynthesis PE(14:1(9Z)/22:4(7Z,10Z,13Z,16Z)) (SMP0015108, PW015980)

Organism: Homo sapiens
Category: Metabolite Pathway / Metabolic

Description
Phosphatidylethanolamines (PE) are a class of phospholipids that incorporate a phosphoric acid headgroup into a diacylglycerol backbone. They are the second most abundant phospholipid in eukaryotic cell membranes, and contrary to phosphatidylcholine, it is concentrated with phosphatidylserine in the cell membrane's inner leaflet. In Homo sapiens, there exist two phosphatidylethanolamine biosynthesis pathways. In the visualization, all enzymes that are dark green in colour are membrane-localized. The first pathway synthesizes phosphatidylethanolamine from ethanolamine via the Kennedy pathway. First, the cytosol-localized enzyme choline/ethanolamine kinase catalyzes the conversion of choline into phosphocholine. Second, choline-phosphate cytidylyltransferase, localized to the endoplasmic reticulum membrane, catalyzes the conversion of phosphocholine to CDP-choline. Last, choline/ethanolaminephosphotransferase catalyzes phosphatidylcholine biosynthesis from CDP-choline. It requires either magnesium or manganese ions as cofactors. Phosphatidylethanolamine is also synthesized from phosphatidylserine at the mitochondrial inner membrane by phosphatidylserine decarboxylase. Phosphatidylserine, itself, is synthesized using a base-exchange reaction with phosphatidylcholine. This reaction is catalyzed by phosphatidylserine synthase which is located in the endoplasmic reticulum membrane.

Steps
1. PC(14:1(9Z)/22:4(7Z,10Z,13Z,16Z)) + L-Serine => Choline + PS(14:1(9Z)/22:4(7Z,10Z,13Z,16Z)); catalysed by Phosphatidylserine synthase 1 (PTDSS1); EC 2.7.8.-
2. PS(14:1(9Z)/22:4(7Z,10Z,13Z,16Z)) => PE(14:1(9Z)/22:4(7Z,10Z,13Z,16Z)) + Carbon dioxide; catalysed by Phosphatidylserine decarboxylase proenzyme (PISD)
3. Ethanolamine + Adenosine triphosphate => Adenosine diphosphate + Hydrogen Ion + O-Phosphoethanolamine; catalysed by Choline kinase alpha (CHKA); EC 2.7.1.82
4. Cytidine triphosphate + O-Phosphoethanolamine => CDP-Ethanolamine + Pyrophosphate; catalysed by Ethanolamine-phosphate cytidylyltransferase (PCYT2); EC 2.7.7.14
5. CDP-Ethanolamine + DG(14:1(9Z)/22:4(7Z,10Z,13Z,16Z)/0:0) => Cytidine monophosphate + PE(14:1(9Z)/22:4(7Z,10Z,13Z,16Z)); catalysed by Choline/ethanolaminephosphotransferase 1 (CEPT1)

Linked pathways
Phosphatidylcholine Biosynthesis via PC(14:1(9Z)/22:4(7Z,10Z,13Z,16Z))

Proteins
Phosphatidylserine synthase 1 (PTDSS1, P48651); Phosphatidylserine decarboxylase proenzyme (PISD, Q9UG56); Ethanolamine-phosphate cytidylyltransferase (PCYT2, Q99447); Choline/ethanolaminephosphotransferase 1 (CEPT1, Q9Y6K0); Choline kinase alpha (CHKA, P35790)

Metabolites
Adenosine diphosphate; Adenosine triphosphate; CDP-Ethanolamine; Carbon dioxide; Choline; Cytidine monophosphate; Cytidine triphosphate; DG(14:1(9Z)/22:4(7Z,10Z,13Z,16Z)/0:0); Ethanolamine; Hydrogen Ion; L-Serine; O-Phosphoethanolamine; PC(14:1(9Z)/22:4(7Z,10Z,13Z,16Z)); PE(14:1(9Z)/22:4(7Z,10Z,13Z,16Z)); PS(14:1(9Z)/22:4(7Z,10Z,13Z,16Z)); Pyrophosphate

References
PMID 22791820, PMID 10893425, PMID 19915674, PMID 1618328, PMID 16554811, PMID 15489334, PMID 9083101, PMID 14702039